A KEGG organism pathway
Organism: Streptococcus mutans NN2025 (serotype c) (Prokaryotes > Bacteria > Bacilli > Streptococcus)
Projected from a reference pathway through KEGG orthologs, so not all of it need apply to this organism.

Reaction sequence 1 (genes listed for only part of it)
Step 1: IMP => Xanthosine 5'-phosphate. IMP + NAD+ + H2O <=> Xanthosine 5'-phosphate + NADH + H+ (R01130, EC 1.1.1.205). Catalysed by IMP dehydrogenase: guaB (SmuNN2025_1888).
Step 2: Xanthosine 5'-phosphate => GMP. ATP + Xanthosine 5'-phosphate + Ammonia <=> AMP + Diphosphate + GMP (R01230, EC 6.3.5.2). Catalysed by GMP synthase (glutamine-hydrolysing): SmuNN2025_0825, guaA (SmuNN2025_0970). Alternatively: ATP + Xanthosine 5'-phosphate + L-Glutamine + H2O <=> AMP + Diphosphate + GMP + L-Glutamate (R01231, EC 6.3.5.2). Catalysed by GMP synthase (glutamine-hydrolysing): SmuNN2025_0825, guaA.
Step 3: GMP <=> GDP. ATP + GMP <=> ADP + GDP (R00332, EC 2.7.4.8). Catalysed by guanylate kinase: kguA (SmuNN2025_1493).
Step 4: GDP <=> GTP. Reaction R00330. No gene is listed for this step.

Reaction sequence 2 (genes listed for only part of it)
Step 1: ADP => dADP. dADP + Thioredoxin disulfide + H2O <=> Thioredoxin + ADP (R02017, EC 1.17.4.1). Catalysed by ribonucleoside-diphosphate reductase alpha chain: SmuNN2025_1323; ribonucleoside-diphosphate reductase beta chain: nrdG (SmuNN2025_1324).
Step 2: dADP <=> dATP. Reaction R01137. No gene is listed for this step.
Step 3: New starting compound: GDP => dGDP. dGDP + Thioredoxin disulfide + H2O <=> GDP + Thioredoxin (R02019, EC 1.17.4.1). Catalysed by ribonucleoside-diphosphate reductase alpha chain: SmuNN2025_1323; ribonucleoside-diphosphate reductase beta chain: nrdG.
Step 4: dGDP <=> dGTP. Reaction R01857. No gene is listed for this step.
Step 5: New starting compound: CDP => dCDP. dCDP + Thioredoxin disulfide + H2O <=> Thioredoxin + CDP (R02024, EC 1.17.4.1). Catalysed by ribonucleoside-diphosphate reductase alpha chain: SmuNN2025_1323; ribonucleoside-diphosphate reductase beta chain: nrdG.
Step 6: dCDP <=> dCTP. Reaction R02326. No gene is listed for this step.
Step 7: New starting compound: UDP <=> dUDP. dUDP + Thioredoxin disulfide + H2O <=> Thioredoxin + UDP (R02018, EC 1.17.4.1). Catalysed by ribonucleoside-diphosphate reductase alpha chain: SmuNN2025_1323; ribonucleoside-diphosphate reductase beta chain: nrdG.
Step 8: dUDP <=> dUTP. Reaction R02331. No gene is listed for this step.

Reaction sequence 3 (genes listed for only part of it)
Step 1: UDP <=> dUDP. Reaction R02018 (SmuNN2025_1323, nrdG), as in step 7 of reaction sequence 2.
Step 2: dUDP <=> dUTP. Reaction R02331. No gene is listed for this step.
Step 3: dUTP => dUMP. dUTP + H2O <=> dUMP + Diphosphate (R02100, EC 3.6.1.23). Catalysed by dUTP diphosphatase: SmuNN2025_1625.
Step 4: dUMP => dTMP. dUMP + 5,10-Methylenetetrahydrofolate <=> Dihydrofolate + dTMP (R02101, EC 2.1.1.45). Catalysed by thymidylate synthase: thyA (SmuNN2025_1083).
Step 5: dTMP => dTDP. ATP + dTMP <=> ADP + dTDP (R02094, EC 2.7.4.9). Catalysed by dTMP kinase: kthY (SmuNN2025_0454).
Step 6: dTDP <=> dTTP. Reaction R02093. No gene is listed for this step.

Reaction sequence 4 (genes listed for only part of it)
Step 1: IMP => N6-(1,2-Dicarboxyethyl)-AMP. GTP + IMP + L-Aspartate <=> GDP + Orthophosphate + N6-(1,2-Dicarboxyethyl)-AMP (R01135, EC 6.3.4.4). Catalysed by adenylosuccinate synthase: SmuNN2025_1696.
Step 2: N6-(1,2-Dicarboxyethyl)-AMP => AMP. N6-(1,2-Dicarboxyethyl)-AMP <=> Fumarate + AMP (R01083, EC 4.3.2.2). Catalysed by adenylosuccinate lyase: purB (SmuNN2025_0048).
Step 3: AMP <=> ADP. ATP + AMP <=> 2 ADP (R00127, EC 2.7.4.3). Catalysed by adenylate kinase: adk (SmuNN2025_1742).
Step 4: ADP <=> ATP. Reaction R00331. No gene is listed for this step.

Reaction sequence 5 (genes listed for only part of it)
Step 1: UMP <=> UDP. ATP + UMP <=> ADP + UDP (R00158, EC 2.7.4.22). Catalysed by uridylate kinase: pyrH (SmuNN2025_0490).
Step 2: UDP <=> UTP. Reaction R00156. No gene is listed for this step.
Step 3: UTP => CTP. ATP + UTP + Ammonia <=> ADP + Orthophosphate + CTP (R00571, EC 6.3.4.2). Catalysed by CTP synthase: pyrG (SmuNN2025_0089). Alternatively: ATP + UTP + L-Glutamine + H2O <=> ADP + Orthophosphate + CTP + L-Glutamate (R00573, EC 6.3.4.2). Catalysed by CTP synthase: pyrG.
Step 4: CTP <=> CDP. Reaction R00570. No gene is listed for this step.

Further reactions
  Adenosine => Inosine. Adenosine + H2O <=> Inosine + Ammonia (R01560, EC 3.5.4.4). Catalysed by adenosine deaminase: add (SmuNN2025_0764).
  Inosine <=> Hypoxanthine. Inosine + Orthophosphate <=> Hypoxanthine + alpha-D-Ribose 1-phosphate (R01863, EC 2.4.2.1). Catalysed by purine-nucleoside phosphorylase: punA (SmuNN2025_0824); purine-nucleoside phosphorylase: deoD (SmuNN2025_0826).
  Guanosine <=> Guanine. Guanosine + Orthophosphate <=> Guanine + alpha-D-Ribose 1-phosphate (R02147, EC 2.4.2.1). Catalysed by purine-nucleoside phosphorylase: punA; purine-nucleoside phosphorylase: deoD.
  Adenine <=> AMP. AMP + Diphosphate <=> Adenine + 5-Phospho-alpha-D-ribose 1-diphosphate (R00190, EC 2.4.2.7). Catalysed by adenine phosphoribosyltransferase: aptA (SmuNN2025_0641).
  Hypoxanthine => IMP. IMP + Diphosphate <=> Hypoxanthine + 5-Phospho-alpha-D-ribose 1-diphosphate (R01132, EC 2.4.2.8). Catalysed by hypoxanthine phosphoribosyltransferase: hprT (SmuNN2025_0012).
  dGTP => Deoxyguanosine. dGTP + H2O <=> Deoxyguanosine + Triphosphate (R01856, EC 3.1.5.1). Catalysed by dGTPase: SmuNN2025_0370.
  Deoxyguanosine <=> Guanine. Deoxyguanosine + Orthophosphate <=> Guanine + 2-Deoxy-D-ribose 1-phosphate (R01969, EC 2.4.2.1). Catalysed by purine-nucleoside phosphorylase: punA; purine-nucleoside phosphorylase: deoD.
  Guanine => GMP. GMP + Diphosphate <=> Guanine + 5-Phospho-alpha-D-ribose 1-diphosphate (R01229, EC 2.4.2.8). Catalysed by hypoxanthine phosphoribosyltransferase: hprT.
  dGMP <=> dGDP. ATP + dGMP <=> ADP + dGDP (R02090, EC 2.7.4.8). Catalysed by guanylate kinase: kguA.
  Uracil => UMP. UMP + Diphosphate <=> Uracil + 5-Phospho-alpha-D-ribose 1-diphosphate (R00966, EC 2.4.2.9). Catalysed by uracil phosphoribosyltransferase: upp (SmuNN2025_0444); pyrimidine operon attenuation protein / uracil phosphoribosyltransferase: pyrR (SmuNN2025_1159).
  UMP => Uridine. UMP + H2O <=> Uridine + Orthophosphate (R00963, EC 3.1.3.-). Catalysed by pyrimidine 5'-nucleotidase: SmuNN2025_0811.
  Uridine => UMP. ATP + Uridine <=> ADP + UMP (R00964, EC 2.7.1.48). Catalysed by uridine kinase: urk (SmuNN2025_0724).
  Uridine => UMP. GTP + Uridine <=> GDP + UMP (R00968, EC 2.7.1.48). Catalysed by uridine kinase: urk.
  Uridine <=> Uracil. Uridine + Orthophosphate <=> Uracil + alpha-D-Ribose 1-phosphate (R01876, EC 2.4.2.2). Catalysed by pyrimidine-nucleoside phosphorylase: pdp (SmuNN2025_0917).
  CMP => Cytidine. CMP + H2O <=> Cytidine + Orthophosphate (R00511, EC 3.1.3.-). Catalysed by pyrimidine 5'-nucleotidase: SmuNN2025_0811.
  Cytidine => CMP. ATP + Cytidine <=> ADP + CMP (R00513, EC 2.7.1.48). Catalysed by uridine kinase: urk.
  CMP <=> CDP. ATP + CMP <=> ADP + CDP (R00512, EC 2.7.4.25). Catalysed by CMP/dCMP kinase: cmk (SmuNN2025_1303).
  Cytidine => CMP. GTP + Cytidine <=> GDP + CMP (R00517, EC 2.7.1.48). Catalysed by uridine kinase: urk.
  Cytidine => Uridine. Cytidine + H2O <=> Uridine + Ammonia (R01878, EC 3.5.4.5). Catalysed by cytidine deaminase: cdd (SmuNN2025_0919).
  Cytidine <=> Cytosine. Cytidine + Orthophosphate <=> Cytosine + alpha-D-Ribose 1-phosphate (R02296, EC 2.4.2.2). Catalysed by pyrimidine-nucleoside phosphorylase: pdp.
  dCMP => dUMP. dCMP + H2O <=> dUMP + Ammonia (R01663, EC 3.5.4.12). Catalysed by dCMP deaminase: comEB (SmuNN2025_0289).
  dUMP => dUDP. ATP + dUMP <=> ADP + dUDP (R02098, EC 2.7.4.9). Catalysed by dTMP kinase: kthY.
  dUMP => Deoxyuridine. dUMP + H2O <=> Deoxyuridine + Orthophosphate (R02102, EC 3.1.3.-). Catalysed by pyrimidine 5'-nucleotidase: SmuNN2025_0811.
  Deoxyuridine => dUMP. ATP + Deoxyuridine <=> ADP + dUMP (R02099, EC 2.7.1.21). Catalysed by thymidine kinase: kitH (SmuNN2025_0950).
  dCMP => Deoxycytidine. dCMP + H2O <=> Deoxycytidine + Orthophosphate (R01664, EC 3.1.3.-). Catalysed by pyrimidine 5'-nucleotidase: SmuNN2025_0811.
  dCMP <=> dCDP. ATP + dCMP <=> ADP + dCDP (R01665, EC 2.7.4.25). Catalysed by CMP/dCMP kinase: cmk.
  Deoxycytidine => Deoxyuridine. Deoxycytidine + H2O <=> Deoxyuridine + Ammonia (R02485, EC 3.5.4.5). Catalysed by cytidine deaminase: cdd.
  dTMP => Thymidine. dTMP + H2O <=> Thymidine + Orthophosphate (R01569, EC 3.1.3.-). Catalysed by pyrimidine 5'-nucleotidase: SmuNN2025_0811.
  Thymidine => dTMP. ATP + Thymidine <=> ADP + dTMP (R01567, EC 2.7.1.21). Catalysed by thymidine kinase: kitH.
  Thymidine <=> Thymine. Thymidine + Orthophosphate <=> Thymine + 2-Deoxy-D-ribose 1-phosphate (R01570, EC 2.4.2.2). Catalysed by pyrimidine-nucleoside phosphorylase: pdp.
  Adenosine <=> Adenine. Adenosine + Orthophosphate <=> Adenine + alpha-D-Ribose 1-phosphate (R01561, EC 2.4.2.1). Catalysed by purine-nucleoside phosphorylase: punA; purine-nucleoside phosphorylase: deoD.
  Xanthine => Xanthosine 5'-phosphate. Xanthosine 5'-phosphate + Diphosphate <=> Xanthine + 5-Phospho-alpha-D-ribose 1-diphosphate (R02142, EC 2.4.2.8). Catalysed by hypoxanthine phosphoribosyltransferase: hprT.
  Xanthosine <=> Xanthine. Xanthosine + Orthophosphate <=> Xanthine + alpha-D-Ribose 1-phosphate (R02297, EC 2.4.2.1). Catalysed by purine-nucleoside phosphorylase: punA; purine-nucleoside phosphorylase: deoD.
  ATP => dATP. ATP + Formate <=> dATP + CO2 + H2O (R11634, EC 1.1.98.6). Catalysed by ribonucleoside-triphosphate reductase (formate): nrdD (SmuNN2025_1815).
  GTP => dGTP. GTP + Formate <=> dGTP + CO2 + H2O (R11633, EC 1.1.98.6). Catalysed by ribonucleoside-triphosphate reductase (formate): nrdD.
  UTP => dUTP. UTP + Formate <=> dUTP + CO2 + H2O (R11635, EC 1.1.98.6). Catalysed by ribonucleoside-triphosphate reductase (formate): nrdD.
  CTP => dCTP. CTP + Formate <=> dCTP + CO2 + H2O (R11636, EC 1.1.98.6). Catalysed by ribonucleoside-triphosphate reductase (formate): nrdD.
  XTP => Xanthosine 5'-phosphate. XTP + H2O <=> Xanthosine 5'-phosphate + Diphosphate (R02720, EC 3.6.1.66). Catalysed by XTP/dITP diphosphohydrolase: SmuNN2025_0404.
  dITP => 2'-Deoxyinosine 5'-phosphate. dITP + H2O <=> 2'-Deoxyinosine 5'-phosphate + Diphosphate (R03531, EC 3.6.1.66). Catalysed by XTP/dITP diphosphohydrolase: SmuNN2025_0404.
  Deoxyinosine <=> Hypoxanthine. Deoxyinosine + Orthophosphate <=> Hypoxanthine + 2-Deoxy-D-ribose 1-phosphate (R02748, EC 2.4.2.1). Catalysed by purine-nucleoside phosphorylase: punA; purine-nucleoside phosphorylase: deoD.
  dAMP <=> dADP. ATP + dAMP <=> ADP + dADP (R01547, EC 2.7.4.3). Catalysed by adenylate kinase: adk.
  Deoxyadenosine => Deoxyinosine. Deoxyadenosine + H2O <=> Deoxyinosine + Ammonia (R02556, EC 3.5.4.4). Catalysed by adenosine deaminase: add.
  Deoxyadenosine <=> Adenine. Deoxyadenosine + Orthophosphate <=> Adenine + 2-Deoxy-D-ribose 1-phosphate (R02557, EC 2.4.2.1). Catalysed by purine-nucleoside phosphorylase: punA; purine-nucleoside phosphorylase: deoD.

This pathway is Nucleotide metabolism - Streptococcus mutans NN2025 (serotype c).
KEGG pathway smc01232
Class: Pathway map
